HNC47_without_fbc (Kange2014/dGSMEF): Alanine and Aspartate Metabolism
Organism: an organism or community that the file does not name
10 reactions and 12 genes.
The model file names no subsystems; reactions are grouped by the subsystem or pathway that their identifiers have in BiGG, VMH, KEGG or MetaCyc, so a group may be only a fragment of its pathway.

1. Alanine racemase, EC 5.1.1.1
   L-Alanine <=> D-Alanine  (cytosol)
   Genes: dadX

2. D-Amino acid dehydrogenase, EC 1.4.99.1
   H2O + Flavin adenine dinucleotide oxidized + D-Alanine => Flavin adenine dinucleotide reduced + Ammonium + Pyruvate  (cytosol)
   Genes: HNC47_01169

3. L-alanine transaminase, EC 2.6.1.2
   2-Oxoglutarate + L-Alanine <=> L-Glutamate + Pyruvate  (cytosol)
   Genes: HNC47_02235 or HNC47_02311

4. Aspartate transaminase, EC 2.6.1.1
   L-Aspartate + 2-Oxoglutarate <=> Oxaloacetate + L-Glutamate  (cytosol)
   Genes: HNC47_00931

5. L-asparaginase, EC 3.5.1.1, 3.5.1.38, 3.5.5.4
   H2O + L-Asparagine => Ammonium + L-Aspartate  (periplasm)
   Genes: HNC47_02845

6. Valine-pyruvate aminotransferase, EC 2.6.1.66
   L-Alanine + 3-Methyl-2-oxobutanoate => L-Valine + Pyruvate  (cytosol)
   Genes: HNC47_03494

7. L-asparaginase, EC 3.5.1.1, 3.5.1.38, 3.5.5.4
   H2O + L-Asparagine => L-Aspartate + Ammonium  (cytosol)
   Genes: HNC47_01759 or HNC47_00800

8. Asparagine synthase (glutamine-hydrolysing), EC 6.3.5.4
   L-Aspartate + ATP + H2O + L-Glutamine => L-Asparagine + L-Glutamate + H+ + Diphosphate + AMP  (cytosol)
   Genes: HNC47_00654

9. Asparagine synthetase, EC 6.3.1.1, 6.3.5.4
   L-Aspartate + ATP + Ammonium => L-Asparagine + H+ + Diphosphate + AMP  (cytosol)
   Genes: HNC47_03694

10. L-aspartase, EC 4.3.1.1
   L-Aspartate => Fumarate + Ammonium  (cytosol)
   Genes: HNC47_04136